A KEGG organism pathway
Organism: Selenomonas sp. oral taxon 478 (Prokaryotes > Bacteria > other Bacillota > Selenomonas)
Derived from the reference map by orthology, which does not show that the pathway is active here.

Reaction sequence 1 (genes listed for only part of it)
1. UDP-N-acetyl-alpha-D-glucosamine => UDP-3-O-(3-hydroxytetradecanoyl)-N-acetylglucosamine. (3R)-3-Hydroxytetradecanoyl-[acyl-carrier protein] + UDP-N-acetyl-alpha-D-glucosamine <=> Acyl-carrier protein + UDP-3-O-(3-hydroxytetradecanoyl)-N-acetylglucosamine (R04567, EC 2.3.1.129). Catalysed by UDP-N-acetylglucosamine acyltransferase: ADJ74_06220.
2. UDP-3-O-(3-hydroxytetradecanoyl)-N-acetylglucosamine => UDP-3-O-(3-hydroxytetradecanoyl)-D-glucosamine. UDP-3-O-(3-hydroxytetradecanoyl)-N-acetylglucosamine + H2O <=> UDP-3-O-(3-hydroxytetradecanoyl)-D-glucosamine + Acetate (R04587, EC 3.5.1.108). Catalysed by UDP-3-O-[3-hydroxymyristoyl] N-acetylglucosamine deacetylase: ADJ74_06210.
3. UDP-3-O-(3-hydroxytetradecanoyl)-D-glucosamine => UDP-2,3-bis(3-hydroxytetradecanoyl)glucosamine. UDP-3-O-(3-hydroxytetradecanoyl)-D-glucosamine + (3R)-3-Hydroxytetradecanoyl-[acyl-carrier protein] <=> UDP-2,3-bis(3-hydroxytetradecanoyl)glucosamine + Acyl-carrier protein (R04550, EC 2.3.1.191). Catalysed by UDP-3-O-[3-hydroxymyristoyl] glucosamine N-acyltransferase: ADJ74_02180.
4. UDP-2,3-bis(3-hydroxytetradecanoyl)glucosamine => Lipid X. UDP-2,3-bis(3-hydroxytetradecanoyl)glucosamine + H2O <=> UMP + Lipid X (R04549, EC 3.6.1.54). Catalysed by UDP-2,3-diacylglucosamine hydrolase: ADJ74_06225.
5. UDP-2,3-bis(3-hydroxytetradecanoyl)glucosamine + Lipid X => Lipid A disaccharide. UDP-2,3-bis(3-hydroxytetradecanoyl)glucosamine + Lipid X <=> UDP + Lipid A disaccharide (R04606, EC 2.4.1.182). Catalysed by lipid-A-disaccharide synthase: ADJ74_06230.
6. Lipid A disaccharide => 2,3,2'3'-Tetrakis(3-hydroxytetradecanoyl)-D-glucosaminyl-1,6-beta-D-glucosamine 1,4'-bisphosphate. Reaction R04657. No gene is listed for this step.
7. 2,3,2'3'-Tetrakis(3-hydroxytetradecanoyl)-D-glucosaminyl-1,6-beta-D-glucosamine 1,4'-bisphosphate => 3-Deoxy-D-manno-octulosonyl-lipid IV(A). 2,3,2'3'-Tetrakis(3-hydroxytetradecanoyl)-D-glucosaminyl-1,6-beta-D-glucosamine 1,4'-bisphosphate + CMP-3-deoxy-D-manno-octulosonate <=> 3-Deoxy-D-manno-octulosonyl-lipid IV(A) + CMP (R04658, EC 2.4.99.12). Catalysed by 3-deoxy-D-manno-octulosonic-acid transferase: ADJ74_06240.
8. 3-Deoxy-D-manno-octulosonyl-lipid IV(A) => KDO2-lipid IVA. 3-Deoxy-D-manno-octulosonyl-lipid IV(A) + CMP-3-deoxy-D-manno-octulosonate <=> KDO2-lipid IVA + CMP (R05074, EC 2.4.99.13). Catalysed by 3-deoxy-D-manno-octulosonic-acid transferase: ADJ74_06240.
9. KDO2-lipid IVA => Lauroyl-KDO2-lipid IV(A). Dodecanoyl-[acyl-carrier protein] + KDO2-lipid IVA <=> Lauroyl-KDO2-lipid IV(A) + Acyl-carrier protein (R05146, EC 2.3.1.241). Catalysed by Kdo2-lipid IVA lauroyltransferase/acyltransferase: ADJ74_02175, ADJ74_06265.
10. Lauroyl-KDO2-lipid IV(A) => KDO2-lipid A. Reaction R05075. No gene is listed for this step.

Further reactions
- Lipid IVB => Deacyl-lipid IVB. Lipid IVB + H2O <=> Deacyl-lipid IVB + (R)-3-Hydroxymyristic acid (R12198, EC 3.1.1.-). Catalysed by lipid A 3-O-deacylase: ADJ74_05950.
- 2,3,2'3'-Tetrakis(3-hydroxytetradecanoyl)-D-glucosaminyl-1,6-beta-D-glucosamine 1,4'-bisphosphate => Deacyl-lipid IVA. 2,3,2'3'-Tetrakis(3-hydroxytetradecanoyl)-D-glucosaminyl-1,6-beta-D-glucosamine 1,4'-bisphosphate + H2O <=> Deacyl-lipid IVA + (R)-3-Hydroxymyristic acid (R12199, EC 3.1.1.-). Catalysed by lipid A 3-O-deacylase: ADJ74_05950.
- Octadecanoyl-[acyl-carrier protein] + H. pylori KDO2-lipid IVA <=> Stearoyl-KDO2-lipid IVA + Acyl-carrier protein (R12193, EC 2.3.1.-). Catalysed by Kdo2-lipid IVA lauroyltransferase/acyltransferase: ADJ74_02175, ADJ74_06265.
- 3-Deoxy-D-manno-octulosonyl-lipid IV(A) + CMP-3-deoxy-D-manno-octulosonate <=> Di[3-deoxy-D-manno-octulosonyl]-lipid IV(A) + CMP (R06285, EC 2.4.99.13). Catalysed by 3-deoxy-D-manno-octulosonic-acid transferase: ADJ74_06240.

Other genes on the map
- ADJ74_05175: lipopolysaccharide heptosyltransferase [K02841; EC 2.4.99.23]
- ADJ74_05185: heptosyltransferase [K02843; EC 2.4.99.24]
- ADJ74_03760: sulfatase [K19353; EC 2.7.8.-]

The pathway described above: Lipopolysaccharide biosynthesis - Selenomonas sp. oral taxon 478
KEGG pathway sele00540
Class: Metabolism > Glycan biosynthesis and metabolism
